Propanoate metabolism in Mycoplasma wenyonii str. Massachusetts
Subsystem of KBase model GCF_000277795.1, a genome-scale metabolic model of Mycoplasma wenyonii str. Massachusetts. It holds 3 reactions.
The model file names no subsystems; reactions are grouped by the subsystem or pathway that their identifiers have in BiGG, VMH, KEGG or MetaCyc, so a group may be only a fragment of its pathway.

1. Propane-1,2-diol:NAD+ oxidoreductase, EC 1.1.1.77
   NADH + H+ + L-Lactaldehyde -> NAD + 1,2-Propanediol  (cytosol)

2. Propane-1,2-diol hydro-lyase, EC 4.2.1.28
   1,2-Propanediol -> H2O + Propanal  (cytosol)

3. propanoyl-CoA:formate C-propanoyltransferase, EC 2.3.1.-, 2.3.1.54
   Formate + Propionyl-CoA -> CoA + 2-Oxobutyrate  (cytosol)